AGORA2 Acinetobacter calcoaceticus ANC 3680: Lysine metabolism
Organism: Acinetobacter calcoaceticus ANC 3680
16 reactions and 25 genes.

1. 3-aminobutyryl-CoA ammonia-lyase (3ABUTCOAL), EC 4.3.1.14
   L-3-Aminobutyryl-CoA + H+ -> crotonoyl-CoA(4-) + Ammonium  (cytosol)
   Genes: WP_005042275.1
   MetaNetX MNXR93777

2. Lysine biosynthesis AAA pathway 2/AcetylCoA to Lysine (ACCOALYS2)
   N2-Acetyl-L-aminoadipyl-delta-phosphate + NADPH -> N2-Acetyl-L-aminoadipate semialdehyde + NADP+ + phosphate  (cytosol)
   Genes: asd or F937_RS02320
   MetaNetX MNXR22677

3. Acetyl-L,L-diaminopimelate aminotransferase (ACEDIPIT), EC 2.6.1.-
   2-Oxoglutarate + N6-Acetyl-LL-2,6-diaminoheptanedioate <-> N Acetyl L 2 amino 6 oxopimelate + L-glutamate  (cytosol)
   Genes: 1217653.3.1478.peg or 1217653.3.3723.peg
   MetaNetX MNXR36038

4. succinyldiaminopimelate transaminase (SDPTA), EC 2.6.1.17
   2-Oxoglutarate + N-Succinyl-LL-2,6-diaminoheptanedioate <-> L-glutamate + N-Succinyl-2-L-amino-6-oxoheptanedioate  (cytosol)
   Genes: 1217653.3.2809_9.peg
   MetaNetX MNXR32377

5. N2-(D-1-carboxylethyl)-L-lysine:NADP+ oxidoreductase (L-lysine-forming) (CELYSOR)
   H2O + Lysopine + NADP+ <-> H+ + L-lysine + NADPH + Pyruvate  (cytosol)
   Genes: F937_RS01435 or WP_005041836.1 or WP_003655064.1 or F937_RS15965

6. Lysine 2,3-aminomutase (EC 5.4.3.2) (LYSAM)
   L-lysine <-> (3S)-3,6-Diaminohexanoate  (cytosol)
   Genes: F937_RS08240
   MetaNetX MNXR3345

7. Lysine racemase (LYSR)
   L-lysine <-> D-lysine  (cytosol)
   Genes: F937_RS02945 or F937_RS00440

8. 4-hydroxy-tetrahydrodipicolinate synthase (4HTHDS)
   L-Aspartate 4-semialdehyde + Pyruvate <-> 4-hydroxy-tetrahydrodipicolinate + H2O + H+  (cytosol)
   Genes: 1217653.3.3466.peg or 1217653.3.947.peg

9. 4-hydroxy-tetrahydrodipicolinate reductase (4HTHDR)
   4-hydroxy-tetrahydrodipicolinate + H+ + NADH <-> H2O + NAD+ + 2,3,4,5-Tetrahydrodipicolinate  (cytosol)
   Genes: 1217653.3.925.peg

10. tetrahydrodipicolinate succinylase (THDPS), EC 2.3.1.117
   H2O + Succinyl-CoA + 2,3,4,5-Tetrahydrodipicolinate -> CoA + N-Succinyl-2-L-amino-6-oxoheptanedioate  (cytosol)
   Genes: 1217653.3.1495.peg
   MetaNetX MNXR5036

11. N-acetyl-L,L-diaminopimelate deacetylase (DAPDA), EC 3.5.1.47
   H2O + N6-Acetyl-LL-2,6-diaminoheptanedioate <-> LL-2,6-Diaminoheptanedioate + Acetate  (cytosol)
   Genes: 1217653.3.1435_17.peg
   MetaNetX MNXR6536

12. diaminopimelate epimerase (DAPE), EC 5.1.1.7
   LL-2,6-Diaminoheptanedioate <-> meso-2,6-Diaminoheptanedioate  (cytosol)
   Genes: WP_003650169.1 or F937_RS07385
   MetaNetX MNXR1432

13. diaminopimelate decarboxylase (DAPDC), EC 4.1.1.20
   meso-2,6-Diaminoheptanedioate + H+ -> CO2 + L-lysine  (cytosol)
   Genes: 1217653.3.2879_22.peg or 1217653.3.3580_22.peg or 1217653.3.98_21.peg
   MetaNetX MNXR1430

14. HMR 6975 (HMR_6975), EC 2.1.1.43
   S-Adenosyl-L-methionine + Peptidyl-L-lysine -> Protein N6-Methyl-L-Lysine + S-Adenosyl-L-homocysteine  (cytosol)
   Genes: F937_RS04265
   Rhea 51739; KEGG R03875

15. S-Adenosyl-L-Methionine:Cytochrome-C-L-Lysine N6-Methyltransferase (HMR_6976), EC 2.1.1.43
   Protein N6-Methyl-L-Lysine + S-Adenosyl-L-methionine -> Protein N6,N6-dimethyl-L-lysine + S-Adenosyl-L-homocysteine  (cytosol)
   Genes: F937_RS04265
   Rhea 54199; KEGG R04866

16. succinyl-diaminopimelate desuccinylase (SDPDS), EC 3.5.1.18
   H2O + N-Succinyl-LL-2,6-diaminoheptanedioate -> LL-2,6-Diaminoheptanedioate + Succinate  (cytosol)
   Genes: 1217653.3.137.peg
   MetaNetX MNXR4792

Genes: WP_005042275.1, 1217653.3.925.peg, 1217653.3.3466.peg, 1217653.3.947.peg, asd, F937_RS02320, 1217653.3.1478.peg, 1217653.3.3723.peg, F937_RS01435, WP_005041836.1, WP_003655064.1, F937_RS15965, 1217653.3.1435_17.peg, 1217653.3.2879_22.peg, 1217653.3.3580_22.peg, 1217653.3.98_21.peg, WP_003650169.1, F937_RS07385, F937_RS04265, F937_RS08240, F937_RS02945, F937_RS00440, 1217653.3.137.peg, 1217653.3.2809_9.peg, 1217653.3.1495.peg